A KEGG organism pathway
Organism: Listeria monocytogenes FSL R2-561 (Prokaryotes > Bacteria > Bacilli > Listeria)
Genes are placed on KEGG's reference pathway by orthology. The organism may not use every step.

Reaction sequence 1
(1) L-Glutamate => N-Acetyl-L-glutamate. Acetyl-CoA + L-Glutamate <=> CoA + N-Acetyl-L-glutamate (R00259, EC 2.3.1.1). Catalysed by glutamate N-acetyltransferase / amino-acid N-acetyltransferase: LMKG_00615.
(2) N-Acetyl-L-glutamate => N-Acetyl-L-glutamate 5-phosphate. ATP + N-Acetyl-L-glutamate <=> ADP + N-Acetyl-L-glutamate 5-phosphate (R02649, EC 2.7.2.8). Catalysed by acetylglutamate kinase: LMKG_00616.
(3) N-Acetyl-L-glutamate 5-phosphate => N-Acetyl-L-glutamate 5-semialdehyde. N-Acetyl-L-glutamate 5-semialdehyde + Orthophosphate + NADP+ <=> N-Acetyl-L-glutamate 5-phosphate + NADPH + H+ (R03443, EC 1.2.1.38). Catalysed by N-acetyl-gamma-glutamyl-phosphate reductase: LMKG_00614.
(4) N-Acetyl-L-glutamate 5-semialdehyde => N-Acetylornithine. N-Acetylornithine + 2-Oxoglutarate <=> N-Acetyl-L-glutamate 5-semialdehyde + L-Glutamate (R02283, EC 2.6.1.11). Catalysed by acetylornithine/N-succinyldiaminopimelate aminotransferase: LMKG_00617.
(5) N-Acetylornithine <=> L-Ornithine. N-Acetylornithine + L-Glutamate <=> L-Ornithine + N-Acetyl-L-glutamate (R02282, EC 2.3.1.35). Catalysed by glutamate N-acetyltransferase / amino-acid N-acetyltransferase: LMKG_00615.

Reaction sequence 2
(1) Carbamoyl phosphate + L-Ornithine => L-Citrulline. Carbamoyl phosphate + L-Ornithine <=> Orthophosphate + L-Citrulline (R01398, EC 2.1.3.3). Catalysed by ornithine carbamoyltransferase: LMKG_00618.
(2) L-Citrulline + L-Aspartate => N-(L-Arginino)succinate. ATP + L-Citrulline + L-Aspartate <=> AMP + Diphosphate + N-(L-Arginino)succinate (R01954, EC 6.3.4.5). Catalysed by argininosuccinate synthase: LMKG_00229.
(3) N-(L-Arginino)succinate => L-Arginine + Fumarate. N-(L-Arginino)succinate <=> Fumarate + L-Arginine (R01086, EC 4.3.2.1). Catalysed by argininosuccinate lyase: LMKG_00228.

Reaction sequence 3 (genes listed for only part of it)
(1) Ammonia => L-Glutamine. ATP + L-Glutamate + Ammonia <=> ADP + Orthophosphate + L-Glutamine (R00253, EC 6.3.1.2). Catalysed by glutamine synthetase: LMKG_00921.
(2) L-Glutamine => Carbamoyl phosphate. 2 ATP + L-Glutamine + HCO3- + H2O <=> 2 ADP + Orthophosphate + L-Glutamate + Carbamoyl phosphate (R00575, EC 6.3.5.5). Catalysed by carbamoyl-phosphate synthase large subunit: LMKG_00503; carbamoyl-phosphate synthase small subunit: LMKG_00502.
(3) Carbamoyl phosphate => L-Citrulline. Reaction R01398 (LMKG_00618), as in step 1 of reaction sequence 2.
(4) L-Citrulline => N-(L-Arginino)succinate. Reaction R01954 (LMKG_00229), as in step 2 of reaction sequence 2.
(5) N-(L-Arginino)succinate => L-Arginine. Reaction R01086 (LMKG_00228), as in step 3 of reaction sequence 2.
(6) L-Arginine => CO2 + Ammonia. Reaction R13308. No gene is listed for this step.

Further reactions
Ammonia <=> Carbamoyl phosphate. ATP + Ammonia + HCO3- <=> ADP + Carbamoyl phosphate + H2O (R00150, EC 2.7.2.2). Catalysed by carbamate kinase: LMKG_02290.
L-Glutamate <=> Ammonia. L-Glutamate + NADP+ + H2O <=> 2-Oxoglutarate + Ammonia + NADPH + H+ (R00248, EC 1.4.1.4). Catalysed by glutamate dehydrogenase (NADP+): LMKG_01335.
L-Arginine <=> L-Citrulline. L-Arginine + H2O <=> L-Citrulline + Ammonia (R00552, EC 3.5.3.6). Catalysed by arginine deiminase: LMKG_02286.
L-Glutamine => Ammonia. L-Glutamine + H2O <=> L-Glutamate + Ammonia (R00256, EC 3.5.1.2, 6.3.5.5). Catalysed by carbamoyl-phosphate synthase large subunit: LMKG_00503; carbamoyl-phosphate synthase small subunit: LMKG_00502; phosphoribosylformylglycinamidine synthase subunit PurQ / glutaminase: LMKG_02583.
2-Oxoglutarate => L-Glutamate. L-Aspartate + 2-Oxoglutarate <=> Oxaloacetate + L-Glutamate (R00355, EC 2.6.1.1). Catalysed by aspartate aminotransferase: LMKG_00438.

This pathway is Arginine biosynthesis - Listeria monocytogenes FSL R2-561.
KEGG pathway lmg00220
Class: Metabolism > Amino acid metabolism

Modules complete in this genome
Ornithine biosynthesis, glutamate => ornithine (M00028)
Arginine biosynthesis, ornithine => arginine (M00844)
